One subsystem of AGORA2 Campylobacter jejuni subsp jejuni D2600, a genome-scale metabolic model of Campylobacter jejuni subsp jejuni D2600, version 2.01: 4 reactions and 2 genes.

1. Coniferyl aldehyde:NADP oxidoreductase
   Coniferaldehyde + H2O + NADP+ ⇌ Ferulate + 2 H+ + NADPH  (cytosol)
   Genes: KY3_RS07600 or WP_002868063.1

2. Coniferyl aldehyde:NAD oxidoreductase
   Coniferaldehyde + H2O + NAD+ ⇌ Ferulate + 2 H+ + NADH  (cytosol)
   Genes: KY3_RS07600 or WP_002868063.1

3. sinapoyl aldehyde:NADP oxidoreductase
   H2O + NADP+ + Sinapaldehyde ⇌ 2 H+ + NADPH + Sinapate  (cytosol)
   Genes: WP_002868063.1 or KY3_RS07600

4. sinapoyl aldehyde:NAD oxidoreductase
   H2O + NAD+ + Sinapaldehyde ⇌ 2 H+ + NADH + Sinapate  (cytosol)
   Genes: WP_002868063.1 or KY3_RS07600

Genes: KY3_RS07600, WP_002868063.1

Subsystem: Phenylpropanoid biosynthesis